EMBL GEMs Campylobacter coli aerotolerant OR12: Energy Metabolism
Organism: Campylobacter coli aerotolerant OR12
3 reactions.
The model file names no subsystems; reactions are grouped by the subsystem or pathway that their identifiers have in BiGG, VMH, KEGG or MetaCyc, so a group may be only a fragment of its pathway.

reaction | equation | compartment | EC | gene rule | PMID
FERIRDe: Quinon:iron(III) oxidoreductase | 2 Fe3+ [extracellular space] + Ubiquinol [cytosol] => 2 Fe2+ [extracellular space] + 2 H+ [extracellular space] + Ubiquinone [cytosol] | several | - | - | -
HYDFDN: Ferredoxin NADH linked hydrogenase | 3 H+ + Nicotinamide adenine dinucleotide - reduced + Ferredoxin (reduced form 4:2) => 2 H2 + Nicotinamide adenine dinucleotide + Ferredoxin (oxidized form 4:2) | cytosol | - | - | -
SUCD3: Succinate dehydrogenase cytochrome b | Flavin adenine dinucleotide reduced + Ubiquinone => Flavin adenine dinucleotide oxidized + Ubiquinol | cytosol | - | - | -